P2_C10 (Mvgnu/glyclact): Heavy Metal Tolerance
Organism: an organism or community that the file does not name
6 reactions and 3 genes.
The model file names no subsystems; reactions are grouped by the subsystem or pathway that their identifiers have in BiGG, VMH, KEGG or MetaCyc, so a group may be only a fragment of its pathway.

1. Arsenite transporter via proton antiport  periplasm
   Arsenite [cytosol] + H+ [periplasm] => Arsenite [periplasm] + H+ [cytosol]
   Genes: JGCNIGKH_03404

2. Cadmium  Cd2  transport out via proton antiport  cytosolexternal
   Cadmium [cytosol] + H+ [periplasm] => Cadmium [extracellular space] + H+ [cytosol]
   Genes: JGCNIGKH_03307

3. Cadmium  Cd2  transport out via proton antiport  periplasmexternal
   Cadmium [periplasm] + H+ [periplasm] => Cadmium [extracellular space] + H+ [cytosol]
   Genes: JGCNIGKH_03307

4. Copper  Cu2  transport out via proton antiport  periplasm
   Copper [cytosol] + H+ [periplasm] + Potassium [periplasm] => Copper [periplasm] + H+ [cytosol] + Potassium [cytosol]
   Genes: JGCNIGKH_00992

5. Zinc  Zn2  transport out via proton antiport  cytosolexternal
   H+ [periplasm] + Zinc [cytosol] => H+ [cytosol] + Zinc [extracellular space]
   Genes: JGCNIGKH_03307

6. Zinc  Zn2  transport out via proton antiport  periplasmexternal
   H+ [periplasm] + Zinc [periplasm] => H+ [cytosol] + Zinc [extracellular space]
   Genes: JGCNIGKH_03307